AGORA2 Bacillus amyloliquefaciens XH7: Drug metabolism
Organism: Bacillus amyloliquefaciens XH7
7 reactions and 6 genes.

1. 5-aminosalicylic acid acetylation (AC5ASAc)
   5-Aminosalicylic Acid (Mesalamine) + Acetyl-CoA -> N-Acetyl-5-Aminosalicylic Acid + Coenzyme A  (cytosol)
   Genes: 1034836.4.3475_48.peg

2. Glycerone Phosphate Phosphohydrolase (Fostamatinib) (ALKP_R788e)
   O2 [extracellular space] + R788 (Fostamatinib) [extracellular space] -> Carbon dioxide [extracellular space] + proton [cytosol] + hydrogenphosphate [cytosol] + R406 [extracellular space]
   Genes: 1034836.4.881.peg

3. Chloramphenicol Microbiota nitroreduction (CAP_NR)
   Chloramphenicol + proton + Nicotinamide adenine dinucleotide phosphate - reduced <-> Water + Nicotinamide adenine dinucleotide phosphate + Nitrosochloramphenicol  (cytosol)
   Genes: 1034836.4.235.peg or 1034836.4.4070.peg or 1034836.4.717.peg

4. Clonazepam Microbiota nitroreduction (CZP_NR)
   Clonazepam + 3 proton + 3 Nicotinamide adenine dinucleotide phosphate - reduced <-> 7-Aminoclonazepam + 2 Water + 3 Nicotinamide adenine dinucleotide phosphate  (cytosol)
   Genes: 1034836.4.235.peg or 1034836.4.4070.peg or 1034836.4.717.peg

5. Cytidine Deaminase (Gemcitabine) (DFDCYTDD)
   Gemcitabine + Water + proton -> 2,2-Difluorodeoxyuridine + Ammonium  (cytosol)
   Genes: 1034836.4.2553.peg

6. 5-aminosalicylic acid acetylation (ISNZDAc)
   Acetyl-CoA + Isoniazid <-> N-Acetylisoniazid + Coenzyme A  (cytosol)
   Genes: 1034836.4.3475_48.peg

7. Nitrazepam Microbiota nitroreduction (NZP_NR)
   3 proton + 3 Nicotinamide adenine dinucleotide phosphate - reduced + Nitrazepam, Benzalin, Neozepam <-> 7-Amino Nitrozepam + 2 Water + 3 Nicotinamide adenine dinucleotide phosphate  (cytosol)
   Genes: 1034836.4.235.peg or 1034836.4.4070.peg or 1034836.4.717.peg